De Novo Triacylglycerol Biosynthesis TG(20:0/19:0/10:0) (SMP0139097)

Organism: Mus musculus
Category: Metabolite Pathway / Metabolic

Description
A triglyceride (TG, triacylglycerol, TAG, or triacylglyceride) is an ester derived from glycerol and three fatty acids. Triglycerides are the main constituents of body fat in humans and other animals, as well as vegetable fat. They are also present in the blood to enable the bidirectional transference of adipose fat and blood glucose from the liver, and are a major component of human skin oils. (Wikipedia) De novo biosynthesis of triglycerides is also known as the phosphatidic acid pathway, and it is mainly associated with the liver and adipose tissue. All membrane-localized enzymes are coloured dark green in the image. First, dihydroxyacetone phosphate (or glycerone phosphate) from glycolysis is used by the cytosolic enzyme glycerol-3-phosphate dehydrogenase [NAD(+)] to synthesize sn-glycerol 3-phosphate. Second, the mitochondrial outer membrane enzyme glycerol-3-phosphate acyltransferase esterifies an acyl-group to the sn-1 position of sn-glycerol 3-phosphate to form 1-acyl-sn-glycerol 3-phosphate (lysophosphatidic acid or LPA). The next three steps are localized to the endoplasmic reticulum membrane. The enzyme 1-acyl-sn-glycerol-3-phosphate acyltransferase converts LPA into phosphatidic acid (1,2-diacyl-sn-glycerol 3-phosphate) by esterifying an acyl-group to the sn-2 position of the glycerol backbone. Next, magnesium-dependent phosphatidate phosphatase catalyzes the conversion of phosphatidic acid into diacylglycerol. Last, the enzyme diacylglycerol O-acyltransferase synthesizes triacylglycerol from diacylglycerol and a fatty acyl-CoA.

Reactions among these elements
1. Dihydroxyacetone phosphate + NADH => Glycerol 3-phosphate + NAD; enzyme: Glycerol-3-phosphate dehydrogenase [NAD(+)], cytoplasmic (Gpd1)
2. Eicosanoyl-CoA + Glycerol 3-phosphate => Coenzyme A + LysoPA(20:0/0:0); enzyme: Glycerol-3-phosphate acyltransferase (Gpam)
3. LysoPA(20:0/0:0) + Nonadecanoyl-CoA => Coenzyme A + PA(20:0/19:0); enzyme: 1-Acyl-sn-glycerol-3-phosphate acyltransferase (Agpat2)
4. PA(20:0/19:0) + Water => DG(20:0/19:0/0:0) + Phosphate; enzyme: Phosphatidate phosphatase (Lpin1)
5. DG(20:0/19:0/0:0) + Decanoyl-CoA => TG(20:0/19:0/10:0) + Coenzyme A; enzyme: Diacylglycerol O-acyltransferase

Proteins
Glycerol-3-phosphate dehydrogenase [NAD(+)], cytoplasmic (Gpd1, P13707); Glycerol-3-phosphate dehydrogenase [NAD(+)], cytoplasmic (Gpd1, Q5DTS5); Glycerol-3-phosphate acyltransferase; 1-acyl-sn-glycerol-3-phosphate acyltransferase

Genes in the diagram
Gpam, Agpat1, Lpin1, Dgat1

Metabolites
Coenzyme A; Decanoyl-CoA; DG(20:0/19:0/0:0); Dihydroxyacetone phosphate; Eicosanoyl-CoA; Glycerol 3-phosphate; Hydrogen Ion; LysoPA(20:0/0:0); NAD; NADH; Nonadecanoyl-CoA; PA(20:0/19:0); Phosphate; TG(20:0/19:0/10:0); Water

References
PMID 3027100, PMID 3755721, PMID 3015943, PMID 1721057, PMID 16682971, PMID 16141072, PMID 9299423, PMID 14656967, PMID 15367102, PMID 11792863, PMID 11138012, PMID 9789033